# Microbial metabolism in diverse environments - Mixta intestinalis (part 2 of 2)
KEGG pathway mint01120
Organism: Mixta intestinalis (Prokaryotes > Bacteria > Enterobacteria > Mixta)
The steps and any description are KEGG's general ones. This genome's genes are matched to them by orthology.

## Further reactions
* Precorrin 2 <=> Sirohydrochlorin. Precorrin 2 + NAD+ <=> Sirohydrochlorin + NADH + H+ (R03947, EC 1.3.1.76). Catalysed by uroporphyrin-III C-methyltransferase / precorrin-2 dehydrogenase / sirohydrochlorin ferrochelatase: cysG_1, cysG_2.
* 3-Phospho-D-glycerate <=> 3-Phosphonooxypyruvate. 3-Phospho-D-glycerate + NAD+ <=> 3-Phosphonooxypyruvate + NADH + H+ (R01513, EC 1.1.1.95). Catalysed by D-3-phosphoglycerate dehydrogenase / 2-oxoglutarate reductase: serA (C7M51_02628), C7M51_03012.
* Glycerone phosphate <=> Methylglyoxal. Glycerone phosphate <=> Methylglyoxal + Orthophosphate (R01016, EC 4.2.3.3). Catalysed by methylglyoxal synthase: mgsA (C7M51_00800).
* D-Fructose 6-phosphate <=> D-Erythrose 4-phosphate. D-Fructose 6-phosphate + Orthophosphate <=> Acetyl phosphate + D-Erythrose 4-phosphate + H2O (R00761, EC 4.1.2.22). Catalysed by xylulose-5-phosphate/fructose-6-phosphate phosphoketolase: xpkA (C7M51_03694).
* D-Ribose 5-phosphate <=> 5-Phospho-alpha-D-ribose 1-diphosphate. ATP + D-Ribose 5-phosphate <=> AMP + 5-Phospho-alpha-D-ribose 1-diphosphate (R01049, EC 2.7.6.1). Catalysed by ribose-phosphate pyrophosphokinase: prs (C7M51_01088).
* Glutaconyl-1-CoA <=> Crotonoyl-CoA. Glutaconyl-1-CoA <=> Crotonoyl-CoA + CO2 (R03028, EC 1.3.8.6, 7.2.4.5). Catalysed by carboxybiotin decarboxylase: oadB (C7M51_04001).
* L-Serine <=> O-Acetyl-L-serine. L-Serine + Acetyl-CoA <=> O-Acetyl-L-serine + CoA (R00586, EC 2.3.1.30). Catalysed by serine O-acetyltransferase: cysE (C7M51_03372).
* Hydrogen sulfide + O-Acetyl-L-serine <=> Acetate + L-Cysteine. O-Acetyl-L-serine + Hydrogen sulfide <=> L-Cysteine + Acetate (R00897, EC 2.5.1.47). Catalysed by cysteine synthase: sbnA (C7M51_00415), cysK (C7M51_02260).
* L-Serine <=> 5,10-Methylenetetrahydromethanopterin. L-Serine + 5,6,7,8-Tetrahydromethanopterin <=> 5,10-Methylenetetrahydromethanopterin + Glycine + H2O (R09099, EC 2.1.2.1). Catalysed by glycine hydroxymethyltransferase: glyA1.
* 2-Phospho-D-glycerate <=> 3-Phospho-D-glycerate (R01518, EC 5.4.2.11). Catalysed by 2,3-bisphosphoglycerate-dependent phosphoglycerate mutase: gpmA (C7M51_00597); 2,3-bisphosphoglycerate-dependent phosphoglycerate mutase: pspB_2 (C7M51_04307).
* alpha-D-Glucose 6-phosphate <=> beta-D-Fructose 6-phosphate (R02740, EC 5.3.1.9). Catalysed by glucose-6-phosphate isomerase: pgi.
* 4-Hydroxybenzoate <=> Phenol. 4-Hydroxybenzoate <=> Phenol + CO2 (R01238, EC 4.1.1.61). Catalysed by flavin prenyltransferase: ubiX (C7M51_02120).
* Formate <=> CO2. Formate + NAD+ <=> H+ + CO2 + NADH (R00519, EC 1.17.1.9). Catalysed by formate dehydrogenase major subunit: C7M51_01137; formate dehydrogenase iron-sulfur subunit: fdoH (C7M51_03640); formate dehydrogenase subunit gamma: fdoI (C7M51_03639).
* S-(Hydroxymethyl)glutathione <=> S-Formylglutathione. S-(Hydroxymethyl)glutathione + NAD+ <=> S-Formylglutathione + NADH + H+ (R06983, EC 1.1.1.284). Catalysed by S-(hydroxymethyl)glutathione dehydrogenase / alcohol dehydrogenase: frmA (C7M51_01993).
* S-Formylglutathione <=> Formate. S-Formylglutathione + H2O <=> Formate + Glutathione (R00527, EC 3.1.2.12). Catalysed by S-formylglutathione hydrolase: yeiG (C7M51_01994).
* D-Gluconic acid <=> 6-Phospho-D-gluconate. ATP + D-Gluconic acid <=> ADP + 6-Phospho-D-gluconate (R01737, EC 2.7.1.12). Catalysed by gluconokinase: gntK (C7M51_03795).
* D-Gluconic acid <=> 2-Keto-D-gluconic acid. D-Gluconic acid + NADP+ <=> 2-Keto-D-gluconic acid + NADPH + H+ (R01739, EC 1.1.1.215). Catalysed by glyoxylate/hydroxypyruvate/2-ketogluconate reductase: tkrA.
* D-Gluconic acid <=> 2-Keto-D-gluconic acid. D-Gluconic acid + FAD <=> 2-Keto-D-gluconic acid + FADH2 (R01741, EC 1.1.99.3). Catalysed by gluconate 2-dehydrogenase alpha chain: C7M51_03048; gluconate 2-dehydrogenase gamma chain: C7M51_03049.
* 2-Dehydro-3-deoxy-D-gluconate <=> (4S)-4,6-Dihydroxy-2,5-dioxohexanoate. 2-Dehydro-3-deoxy-D-gluconate + NAD+ <=> (4S)-4,6-Dihydroxy-2,5-dioxohexanoate + NADH + H+ (R01542, EC 1.1.1.127). Catalysed by 2-dehydro-3-deoxy-D-gluconate 5-dehydrogenase: kduD_1 (C7M51_00269), kduD_2 (C7M51_01126).
* L-Aspartate 4-semialdehyde <=> (2S,4S)-4-Hydroxy-2,3,4,5-tetrahydrodipicolinate. L-Aspartate 4-semialdehyde + Pyruvate <=> (2S,4S)-4-Hydroxy-2,3,4,5-tetrahydrodipicolinate + H2O (R10147, EC 4.3.3.7). Catalysed by 4-hydroxy-tetrahydrodipicolinate synthase: dapA_1 (C7M51_00080), dapA_2 (C7M51_00471), dapA_3 (C7M51_02310).
* L-2,4-Diaminobutanoate <=> 1,3-Diaminopropane. L-2,4-Diaminobutanoate <=> 1,3-Diaminopropane + CO2 (R07650, EC 4.1.1.86). Catalysed by L-2,4-diaminobutyrate decarboxylase: ddc.
* 3-Hydroxypimeloyl-CoA <=> 3-Oxopimeloyl-CoA. 3-Hydroxypimeloyl-CoA + NAD+ <=> 3-Oxopimeloyl-CoA + NADH + H+ (R05305, EC 1.1.1.35). Catalysed by 3-hydroxyacyl-CoA dehydrogenase / enoyl-CoA hydratase / 3-hydroxybutyryl-CoA epimerase: fadJ; 3-hydroxyacyl-CoA dehydrogenase / enoyl-CoA hydratase / 3-hydroxybutyryl-CoA epimerase / enoyl-CoA isomerase: fadB.
* 3-Oxopimeloyl-CoA <=> Glutaryl-CoA. 3-Oxopimeloyl-CoA + CoA <=> Glutaryl-CoA + Acetyl-CoA (R05586, EC 2.3.1.16). Catalysed by acetyl-CoA acyltransferase: fadI, fadA.
* 5-Hydroxyisourate <=> 5-Hydroxy-2-oxo-4-ureido-2,5-dihydro-1H-imidazole-5-carboxylate. 5-Hydroxyisourate + H2O <=> 5-Hydroxy-2-oxo-4-ureido-2,5-dihydro-1H-imidazole-5-carboxylate (R06601, EC 3.5.2.17). Catalysed by 5-hydroxyisourate hydrolase: hiuH (C7M51_01388).
* (S)-Allantoin <=> Allantoate. (S)-Allantoin + H2O <=> Allantoate (R02425, EC 3.5.2.5). Catalysed by allantoinase: pgdA (C7M51_00203).
* Urea <=> HCO3- + Ammonia. Urea + 2 H2O <=> HCO3- + 2 Ammonia (R13420, EC 3.5.1.5). Catalysed by urease subunit alpha: ureC (C7M51_00313); urease subunit beta: ureB (C7M51_00312); urease subunit gamma: ureA2 (C7M51_00311).
* Ammonia <=> L-Glutamine. ATP + L-Glutamate + Ammonia <=> ADP + Orthophosphate + L-Glutamine (R00253, EC 6.3.1.2). Catalysed by glutamine synthetase: glnA (C7M51_03435).
* Dimethyl sulfide <=> Dimethyl sulfoxide. Dimethyl sulfide + Menaquinone + H2O <=> Dimethyl sulfoxide + Menaquinol (R09501, EC 1.8.5.3). Catalysed by anaerobic dimethyl sulfoxide reductase subunit A: dmsA_1 (C7M51_01691); anaerobic dimethyl sulfoxide reductase subunit B: dmsB (C7M51_01690).
* Acrylic acid <=> Acrylamide. Acrylic acid + Ammonia <=> Acrylamide + H2O (R05551, EC 3.5.1.4). Catalysed by amidase: atzE (C7M51_02419).
* 3'-Phosphoadenylyl sulfate <=> Adenylyl sulfate. 3'-Phosphoadenylyl sulfate + H2O <=> Adenylyl sulfate + Orthophosphate (R00508, EC 3.1.3.7). Catalysed by 3'(2'), 5'-bisphosphate nucleotidase: cysQ (C7M51_02864).
* O-Succinyl-L-homoserine + Hydrogen sulfide <=> L-Homocysteine + Succinate (R01288, EC 2.5.1.48). Catalysed by cystathionine gamma-synthase: metB (C7M51_03264).
* Thiosulfate <=> Sulfite. Thiosulfate + Cyanide ion <=> Sulfite + Thiocyanate (R01931, EC 2.8.1.1). Catalysed by thiosulfate/3-mercaptopyruvate sulfurtransferase: sseA (C7M51_02354); thiosulfate sulfurtransferase: glpE_2 (C7M51_03826).
* Carbamoyl phosphate <=> Ammonia + CO2. ATP + Ammonia + HCO3- <=> ADP + Carbamoyl phosphate + H2O (R00150, EC 2.7.2.2). Catalysed by carbamate kinase: arcC1 (C7M51_04192).
* D-Glucose 1-phosphate <=> UDP-glucose. UTP + D-Glucose 1-phosphate <=> Diphosphate + UDP-glucose (R00289, EC 2.7.7.9). Catalysed by UTP--glucose-1-phosphate uridylyltransferase: galU (C7M51_01466), galF (C7M51_01879).
* UDP-glucose <=> UDP-glucuronate. UDP-glucose + H2O + 2 NAD+ <=> UDP-glucuronate + 2 NADH + 2 H+ (R00286, EC 1.1.1.22). Catalysed by UDPglucose 6-dehydrogenase: tuaD (C7M51_01465).
* O-Phospho-L-serine <=> L-Serine. O-Phospho-L-serine + H2O <=> L-Serine + Orthophosphate (R00582, EC 3.1.3.3). Catalysed by phosphoserine phosphatase: serB (C7M51_04296).
* (R)-Lactate <=> Pyruvate. (R)-Lactate + NAD+ <=> Pyruvate + NADH + H+ (R00704, EC 1.1.1.28). Catalysed by D-lactate dehydrogenase (quinone): dld (C7M51_00645); D-lactate dehydrogenase: ldhA (C7M51_01367).
* Ethanol <=> Acetaldehyde. Ethanol + NADP+ <=> Acetaldehyde + NADPH + H+ (R00746, EC 1.1.1.2). Catalysed by alcohol/geraniol dehydrogenase (NADP+): ahr (C7M51_01034); alcohol dehydrogenase (NADP+): yahK_1 (C7M51_00331), yahK_2 (C7M51_03074).
* Ethanol <=> Acetaldehyde. Ethanol + NAD+ <=> Acetaldehyde + NADH + H+ (R00754, EC 1.1.1.1). Catalysed by S-(hydroxymethyl)glutathione dehydrogenase / alcohol dehydrogenase: frmA; acetaldehyde dehydrogenase / alcohol dehydrogenase: adhE_3; alcohol dehydrogenase, propanol-preferring: adhP (C7M51_03721).
* D-Fructose 1-phosphate <=> Glycerone phosphate. D-Fructose 1-phosphate <=> Glycerone phosphate + D-Glyceraldehyde (R02568, EC 4.1.2.13). Catalysed by fructose-bisphosphate aldolase, class II: fbaA; fructose-bisphosphate aldolase, class I: lsrF_1.
* D-Glucose 1-phosphate <=> alpha-D-Glucose. D-Glucose 1-phosphate + H2O <=> alpha-D-Glucose + Orthophosphate (R00947, EC 3.1.3.10). Catalysed by glucose-1-phosphatase: agp (C7M51_00810); glucose-1-phosphatase: yihX (C7M51_03432).
* alpha-D-Glucose <=> beta-D-Glucose (R01602, EC 5.1.3.3). Catalysed by aldose 1-epimerase: galM_1 (C7M51_00598), galM_2 (C7M51_02426), galM_3 (C7M51_03601).
* beta-D-Glucose <=> beta-D-Glucose 6-phosphate. ATP + beta-D-Glucose <=> ADP + beta-D-Glucose 6-phosphate (R01600, EC 2.7.1.2). Catalysed by glucokinase: glk (C7M51_02236).
* alpha-D-Glucose <=> alpha-D-Glucose 6-phosphate. ATP + alpha-D-Glucose <=> ADP + alpha-D-Glucose 6-phosphate (R01786, EC 2.7.1.2). Catalysed by glucokinase: glk.
* D-Glucose 1-phosphate <=> alpha-D-Glucose 6-phosphate (R00959, EC 5.4.2.2). Catalysed by phosphoglucomutase: pgm (C7M51_00551).
* Butanal <=> Butanoyl-CoA. Butanal + CoA + NAD+ <=> Butanoyl-CoA + NADH + H+ (R01172, EC 1.2.1.10). Catalysed by acetaldehyde dehydrogenase / alcohol dehydrogenase: adhE_3.
* myo-Inositol <=> 2,4,6/3,5-Pentahydroxycyclohexanone. myo-Inositol + NAD+ <=> 2,4,6/3,5-Pentahydroxycyclohexanone + NADH + H+ (R01183, EC 1.1.1.18). Catalysed by myo-inositol 2-dehydrogenase / D-chiro-inositol 1-dehydrogenase: iolG_1 (C7M51_02435), iolG_2 (C7M51_03766).
* 2,4,6/3,5-Pentahydroxycyclohexanone <=> 3D-3,5/4-Trihydroxycyclohexane-1,2-dione. 2,4,6/3,5-Pentahydroxycyclohexanone <=> 3D-3,5/4-Trihydroxycyclohexane-1,2-dione + H2O (R02782, EC 4.2.1.44). Catalysed by inosose dehydratase: iolE (C7M51_03768).
* 3D-3,5/4-Trihydroxycyclohexane-1,2-dione <=> 5-Deoxy-D-glucuronate. 3D-3,5/4-Trihydroxycyclohexane-1,2-dione + H2O <=> 5-Deoxy-D-glucuronate (R08603, EC 3.7.1.22). Catalysed by 3D-(3,5/4)-trihydroxycyclohexane-1,2-dione acylhydrolase (decyclizing): iolD (C7M51_03765).
* 5-Deoxy-D-glucuronate <=> 2-Deoxy-5-keto-D-gluconic acid (R08503, EC 5.3.1.30). Catalysed by 5-deoxy-glucuronate isomerase: iolB (C7M51_03762).
* 2-Deoxy-5-keto-D-gluconic acid <=> 2-Deoxy-5-keto-D-gluconic acid 6-phosphate. 2-Deoxy-5-keto-D-gluconic acid + ATP <=> 2-Deoxy-5-keto-D-gluconic acid 6-phosphate + ADP (R05661, EC 2.7.1.92). Catalysed by 5-dehydro-2-deoxygluconokinase: iolC (C7M51_03764).
* Benzoyl phosphate <=> Benzoate. Benzoyl phosphate + H2O <=> Benzoate + Orthophosphate (R01421, EC 3.6.1.7). Catalysed by acylphosphatase: yccX (C7M51_00805).
* D-Glucuronate <=> D-Fructuronate (R01482, EC 5.3.1.12). Catalysed by glucuronate isomerase: uxaC.
* Pyridoxamine <=> Pyridoxal. Pyridoxamine + H2O + Oxygen <=> Pyridoxal + Ammonia + Hydrogen peroxide (R01710, EC 1.4.3.5). Catalysed by pyridoxamine 5'-phosphate oxidase: pdxH (C7M51_01193).
* Pyridoxine <=> Pyridoxal. Pyridoxine + Oxygen <=> Pyridoxal + Hydrogen peroxide (R01711, EC 1.4.3.5). Catalysed by pyridoxamine 5'-phosphate oxidase: pdxH.
* L-Homoserine <=> O-Phospho-L-homoserine. ATP + L-Homoserine <=> ADP + O-Phospho-L-homoserine (R01771, EC 2.7.1.39). Catalysed by homoserine kinase: thrB_2 (C7M51_04315).
* O-Phospho-L-homoserine <=> L-Threonine. O-Phospho-L-homoserine + H2O <=> L-Threonine + Orthophosphate (R01466, EC 4.2.3.1). Catalysed by threonine synthase: thrC (C7M51_04316).
* L-Threonine <=> Glycine. L-Threonine <=> Glycine + Acetaldehyde (R00751, EC 4.1.2.48). Catalysed by threonine aldolase: ltaE (C7M51_00720).
* L-Homoserine <=> L-Aspartate 4-semialdehyde. L-Homoserine + NAD+ <=> L-Aspartate 4-semialdehyde + NADH + H+ (R01773, EC 1.1.1.3). Catalysed by bifunctional aspartokinase / homoserine dehydrogenase 1: thrA; bifunctional aspartokinase / homoserine dehydrogenase 2: metL.
* L-Homoserine <=> L-Aspartate 4-semialdehyde. L-Homoserine + NADP+ <=> L-Aspartate 4-semialdehyde + NADPH + H+ (R01775, EC 1.1.1.3). Catalysed by bifunctional aspartokinase / homoserine dehydrogenase 1: thrA; bifunctional aspartokinase / homoserine dehydrogenase 2: metL.
* L-Homoserine <=> O-Succinyl-L-homoserine. Succinyl-CoA + L-Homoserine <=> CoA + O-Succinyl-L-homoserine (R01777, EC 2.3.1.46). Catalysed by homoserine O-succinyltransferase/O-acetyltransferase: metA (C7M51_03107).
* Pectin <=> Pectate. Pectin + n H2O <=> n Methanol + Pectate (R02362, EC 3.1.1.11). Catalysed by pectinesterase: pemA (C7M51_02087).
* Pectate <=> 4-(4-Deoxy-alpha-D-gluc-4-enuronosyl)-D-galacturonate. Pectate <=> 4-(4-Deoxy-alpha-D-gluc-4-enuronosyl)-D-galacturonate + Pectate (R02361, EC 4.2.2.2, 4.2.2.9). Catalysed by pectate lyase: pelW (C7M51_00262); pectate disaccharide-lyase: pelX (C7M51_02053).
* 4-(4-Deoxy-alpha-D-gluc-4-enuronosyl)-D-galacturonate <=> 5-Dehydro-4-deoxy-D-glucuronate. 4-(4-Deoxy-alpha-D-gluc-4-enuronosyl)-D-galacturonate <=> 2 5-Dehydro-4-deoxy-D-glucuronate (R04382, EC 4.2.2.6). Catalysed by oligogalacturonide lyase: ogl_1 (C7M51_00268), ogl_2 (C7M51_00270).
* L-Rhamnose <=> L-Rhamnulose (R02437, EC 5.3.1.14). Catalysed by L-rhamnose isomerase: rhaA (C7M51_01336).
* L-Rhamnulose <=> L-Rhamnulose 1-phosphate. ATP + L-Rhamnulose <=> ADP + L-Rhamnulose 1-phosphate (R03014, EC 2.7.1.5). Catalysed by rhamnulokinase: rhaB (C7M51_01337).
* L-Rhamnulose 1-phosphate <=> (S)-Lactaldehyde + Glycerone phosphate. L-Rhamnulose 1-phosphate <=> Glycerone phosphate + (S)-Lactaldehyde (R02263, EC 4.1.2.19). Catalysed by rhamnulose-1-phosphate aldolase: rhaD (C7M51_01335).
* (S)-Lactaldehyde <=> (S)-Lactate. (S)-Lactaldehyde + NAD+ + H2O <=> (S)-Lactate + NADH + H+ (R01446, EC 1.2.1.22). Catalysed by lactaldehyde dehydrogenase / glycolaldehyde dehydrogenase: aldA_2.
* L-Rhamnonate <=> 2-Dehydro-3-deoxy-L-rhamnonate. L-Rhamnonate <=> 2-Dehydro-3-deoxy-L-rhamnonate + H2O (R03774, EC 4.2.1.90). Catalysed by L-rhamnonate dehydratase: gci (C7M51_03600), rhmD (C7M51_03758).
* 2-Dehydro-3-deoxy-L-rhamnonate <=> (S)-Lactaldehyde. 2-Dehydro-3-deoxy-L-rhamnonate <=> (S)-Lactaldehyde + Pyruvate (R02261, EC 4.1.2.53). Catalysed by 2-dehydro-3-deoxy-L-rhamnonate aldolase: rhmA (C7M51_03756).
* D-Mannonate <=> D-Fructuronate. D-Mannonate + NAD+ <=> D-Fructuronate + NADH + H+ (R02454, EC 1.1.1.57). Catalysed by fructuronate reductase: por (C7M51_01910).
* Trimethylamine N-oxide <=> Trimethylamine. Trimethylamine + 2 Ferricytochrome c + H2O <=> Trimethylamine N-oxide + 2 Ferrocytochrome c + 2 H+ (R02560, EC 1.7.2.3). Catalysed by trimethylamine-N-oxide reductase (cytochrome c): dmsA_2 (C7M51_01926).
* N-Succinyl-LL-2,6-diaminoheptanedioate <=> LL-2,6-Diaminoheptanedioate. N-Succinyl-LL-2,6-diaminoheptanedioate + H2O <=> Succinate + LL-2,6-Diaminoheptanedioate (R02734, EC 3.5.1.18). Catalysed by succinyl-diaminopimelate desuccinylase: dapE (C7M51_02302).
* LL-2,6-Diaminoheptanedioate <=> meso-2,6-Diaminoheptanedioate (R02735, EC 5.1.1.7). Catalysed by diaminopimelate epimerase: dapF (C7M51_03193).
* meso-2,6-Diaminoheptanedioate <=> L-Lysine. meso-2,6-Diaminoheptanedioate <=> L-Lysine + CO2 (R00451, EC 4.1.1.20). Catalysed by diaminopimelate decarboxylase: lysA_1 (C7M51_02600).
* L-Fuculose <=> L-Fuculose 1-phosphate. ATP + L-Fuculose <=> ADP + L-Fuculose 1-phosphate (R03241, EC 2.7.1.51). Catalysed by L-fuculokinase: fucK (C7M51_03608).
* D-Fructose <=> D-Fructose 1-phosphate. Protein N(pi)-phospho-L-histidine + D-Fructose <=> Protein histidine + D-Fructose 1-phosphate (R03232, EC 2.7.1.202). Catalysed by fructose PTS system EIIBC or EIIC component: fruA (C7M51_02003).
* 2-Carboxy-2,5-dihydro-5-oxofuran-2-acetate <=> 2-Oxo-2,3-dihydrofuran-5-acetate. 2-Carboxy-2,5-dihydro-5-oxofuran-2-acetate <=> 2-Oxo-2,3-dihydrofuran-5-acetate + CO2 (R03470, EC 4.1.1.44). Catalysed by 4-carboxymuconolactone decarboxylase: C7M51_00228.
* Geraniol <=> Geranial. Geraniol + NADP+ <=> Geranial + NADPH + H+ (R03581, EC 1.1.1.183). Catalysed by alcohol/geraniol dehydrogenase (NADP+): ahr.
* 7-Methyl-3-oxo-6-octenoyl-CoA <=> 5-Methylhex-4-enoyl-CoA + Acetyl-CoA. 7-Methyl-3-oxo-6-octenoyl-CoA + CoA <=> 5-Methylhex-4-enoyl-CoA + Acetyl-CoA (R08091, EC 2.3.1.16). Catalysed by acetyl-CoA acyltransferase: fadI, fadA.
* (2E)-5-Methylhexa-2,4-dienoyl-CoA <=> 3-Hydroxy-5-methylhex-4-enoyl-CoA. (2E)-5-Methylhexa-2,4-dienoyl-CoA + H2O <=> 3-Hydroxy-5-methylhex-4-enoyl-CoA (R08093, EC 4.2.1.17). Catalysed by 3-hydroxyacyl-CoA dehydrogenase / enoyl-CoA hydratase / 3-hydroxybutyryl-CoA epimerase: fadJ; 3-hydroxyacyl-CoA dehydrogenase / enoyl-CoA hydratase / 3-hydroxybutyryl-CoA epimerase / enoyl-CoA isomerase: fadB.
* 3-Hydroxy-5-methylhex-4-enoyl-CoA <=> 5-Methyl-3-oxo-4-hexenoyl-CoA. 3-Hydroxy-5-methylhex-4-enoyl-CoA + NAD+ <=> 5-Methyl-3-oxo-4-hexenoyl-CoA + NADH + H+ (R08094, EC 1.1.1.35). Catalysed by 3-hydroxyacyl-CoA dehydrogenase / enoyl-CoA hydratase / 3-hydroxybutyryl-CoA epimerase: fadJ; 3-hydroxyacyl-CoA dehydrogenase / enoyl-CoA hydratase / 3-hydroxybutyryl-CoA epimerase / enoyl-CoA isomerase: fadB.
* 5-Methyl-3-oxo-4-hexenoyl-CoA <=> 3-Methylcrotonyl-CoA. 5-Methyl-3-oxo-4-hexenoyl-CoA + CoA <=> 3-Methylcrotonyl-CoA + Acetyl-CoA (R08095, EC 2.3.1.16). Catalysed by acetyl-CoA acyltransferase: fadI, fadA.
* O-Phospho-L-serine <=> 3-Phosphonooxypyruvate. O-Phospho-L-serine + 2-Oxoglutarate <=> 3-Phosphonooxypyruvate + L-Glutamate (R04173, EC 2.6.1.52). Catalysed by phosphoserine aminotransferase: serC (C7M51_00745).
* 2,3,4,5-Tetrahydrodipicolinate <=> (2S,4S)-4-Hydroxy-2,3,4,5-tetrahydrodipicolinate. 2,3,4,5-Tetrahydrodipicolinate + NAD+ + H2O <=> (2S,4S)-4-Hydroxy-2,3,4,5-tetrahydrodipicolinate + NADH + H+ (R04198, EC 1.17.1.8). Catalysed by 4-hydroxy-tetrahydrodipicolinate reductase: dapB (C7M51_04334).
* 2,3,4,5-Tetrahydrodipicolinate <=> (2S,4S)-4-Hydroxy-2,3,4,5-tetrahydrodipicolinate. 2,3,4,5-Tetrahydrodipicolinate + NADP+ + H2O <=> (2S,4S)-4-Hydroxy-2,3,4,5-tetrahydrodipicolinate + NADPH + H+ (R04199, EC 1.17.1.8). Catalysed by 4-hydroxy-tetrahydrodipicolinate reductase: dapB.
* Protoanemonin <=> cis-Acetylacrylate. Protoanemonin + H2O <=> cis-Acetylacrylate (R05510, EC 3.1.1.45). Catalysed by carboxymethylenebutenolidase: clcD (C7M51_03171).
* 2,3,4,5-Tetrahydrodipicolinate <=> N-Succinyl-2-L-amino-6-oxoheptanedioate. Succinyl-CoA + 2,3,4,5-Tetrahydrodipicolinate + H2O <=> CoA + N-Succinyl-2-L-amino-6-oxoheptanedioate (R04365, EC 2.3.1.117). Catalysed by 2,3,4,5-tetrahydropyridine-2,6-dicarboxylate N-succinyltransferase: dapD (C7M51_00127).
* N-Succinyl-LL-2,6-diaminoheptanedioate <=> N-Succinyl-2-L-amino-6-oxoheptanedioate. N-Succinyl-LL-2,6-diaminoheptanedioate + 2-Oxoglutarate <=> N-Succinyl-2-L-amino-6-oxoheptanedioate + L-Glutamate (R04475, EC 2.6.1.17). Catalysed by acetylornithine/N-succinyldiaminopimelate aminotransferase: argD (C7M51_03875).
* cis-4-Carboxymethylenebut-2-en-4-olide <=> 2-Maleylacetate. cis-4-Carboxymethylenebut-2-en-4-olide + H2O <=> 2-Maleylacetate (R03893, EC 3.1.1.45). Catalysed by carboxymethylenebutenolidase: clcD.
* trans-3-Chloro-2-propene-1-ol <=> trans-3-Chloroallyl aldehyde. trans-3-Chloro-2-propene-1-ol + NAD+ <=> trans-3-Chloroallyl aldehyde + NADH + H+ (R05233, EC 1.1.1.1). Catalysed by S-(hydroxymethyl)glutathione dehydrogenase / alcohol dehydrogenase: frmA; acetaldehyde dehydrogenase / alcohol dehydrogenase: adhE_3; alcohol dehydrogenase, propanol-preferring: adhP.
* cis-3-Chloro-2-propene-1-ol <=> cis-3-Chloroallyl aldehyde. cis-3-Chloro-2-propene-1-ol + NAD+ <=> cis-3-Chloroallyl aldehyde + NADH + H+ (R05234, EC 1.1.1.1). Catalysed by S-(hydroxymethyl)glutathione dehydrogenase / alcohol dehydrogenase: frmA; acetaldehyde dehydrogenase / alcohol dehydrogenase: adhE_3; alcohol dehydrogenase, propanol-preferring: adhP.
* Benzoylacetyl-CoA <=> Benzoyl-CoA. Benzoylacetyl-CoA + CoA <=> Benzoyl-CoA + Acetyl-CoA (R05506, EC 2.3.1.16). Catalysed by acetyl-CoA acyltransferase: fadI, fadA.
* Phenylpropanoate <=> cis-3-(Carboxy-ethyl)-3,5-cyclo-hexadiene-1,2-diol. Phenylpropanoate + Oxygen + NADH + H+ <=> cis-3-(Carboxy-ethyl)-3,5-cyclo-hexadiene-1,2-diol + NAD+ (R06782, EC 1.14.12.19). Catalysed by 3-phenylpropionate/trans-cinnamate dioxygenase ferredoxin reductase component: andAa.
* cis-2-Chloro-4-carboxymethylenebut-2-en-1,4-olide <=> 2-Chloromaleylacetate. cis-2-Chloro-4-carboxymethylenebut-2-en-1,4-olide + H2O <=> 2-Chloromaleylacetate (R05511, EC 3.1.1.45). Catalysed by carboxymethylenebutenolidase: clcD.
* trans-4-Carboxymethylenebut-2-en-4-olide <=> 2-Maleylacetate. trans-4-Carboxymethylenebut-2-en-4-olide + H2O <=> 2-Maleylacetate (R06838, EC 3.1.1.45). Catalysed by carboxymethylenebutenolidase: clcD.
* D-Mannonate <=> 2-Dehydro-3-deoxy-D-gluconate. D-Mannonate <=> 2-Dehydro-3-deoxy-D-gluconate + H2O (R05606, EC 4.2.1.8). Catalysed by mannonate dehydratase: uxuA (C7M51_03753); mannonate dehydratase: C7M51_01907.
* 2,5-Dichloro-carboxymethylenebut-2-en-4-olide <=> 2,5-Dichloro-4-oxohex-2-enedioate. 2,5-Dichloro-carboxymethylenebut-2-en-4-olide + H2O <=> 2,5-Dichloro-4-oxohex-2-enedioate (R06835, EC 3.1.1.45). Catalysed by carboxymethylenebutenolidase: clcD.
* 1-Hydroxymethylnaphthalene <=> 1-Naphthaldehyde. 1-Hydroxymethylnaphthalene + NAD+ <=> 1-Naphthaldehyde + NADH + H+ (R06917, EC 1.1.1.1). Catalysed by S-(hydroxymethyl)glutathione dehydrogenase / alcohol dehydrogenase: frmA; acetaldehyde dehydrogenase / alcohol dehydrogenase: adhE_3; alcohol dehydrogenase, propanol-preferring: adhP.
* (2-Naphthyl)methanol <=> 2-Naphthaldehyde. (2-Naphthyl)methanol + NAD+ <=> 2-Naphthaldehyde + NADH + H+ (R06927, EC 1.1.1.1). Catalysed by S-(hydroxymethyl)glutathione dehydrogenase / alcohol dehydrogenase: frmA; acetaldehyde dehydrogenase / alcohol dehydrogenase: adhE_3; alcohol dehydrogenase, propanol-preferring: adhP.
* 2-Phenylacetamide <=> Phenylacetic acid. 2-Phenylacetamide + H2O <=> Phenylacetic acid + Ammonia (R02540, EC 3.5.1.4). Catalysed by amidase: atzE.
* Benzamide <=> Benzoate. Benzamide + H2O <=> Benzoate + Ammonia (R05590, EC 3.5.1.4). Catalysed by amidase: atzE.
* Trinitrotoluene <=> 4-Hydroxylamino-2,6-dinitrotoluene. Trinitrotoluene + 2 NADPH + 2 H+ <=> 4-Hydroxylamino-2,6-dinitrotoluene + 2 NADP+ + H2O (R08014, EC 1.-.-.-). Catalysed by nitroreductase: nfsA (C7M51_00703).
* Trinitrotoluene <=> 4-Hydroxylamino-2,6-dinitrotoluene. Trinitrotoluene + 2 NADH + 2 H+ <=> 4-Hydroxylamino-2,6-dinitrotoluene + 2 NAD+ + H2O (R08017, EC 1.-.-.-). Catalysed by nitroreductase: nfsA.
* Trinitrotoluene <=> 2-Hydroxylamino-4,6-dinitrotoluene. Trinitrotoluene + 2 NADH + 2 H+ <=> 2-Hydroxylamino-4,6-dinitrotoluene + 2 NAD+ + H2O (R08042, EC 1.-.-.-). Catalysed by nitroreductase: nfsA.
* Nerol <=> cis-Citral. Nerol + NADP+ <=> cis-Citral + NADPH + H+ (R08083, EC 1.1.1.183). Catalysed by alcohol/geraniol dehydrogenase (NADP+): ahr.
* 5-Fluoromuconolactone <=> 2-Maleylacetate. 5-Fluoromuconolactone + H2O <=> 2-Maleylacetate + Hydrofluoric acid (R08120, EC 3.1.1.45). Catalysed by carboxymethylenebutenolidase: clcD.
* 4-Fluoromuconolactone <=> 2-Maleylacetate. 4-Fluoromuconolactone + H2O <=> 2-Maleylacetate + Hydrofluoric acid (R08121, EC 3.1.1.45). Catalysed by carboxymethylenebutenolidase: clcD.
* 2,3,5-Trichlorodienelactone <=> 2,3,5-Trichloromaleylacetate. 2,3,5-Trichlorodienelactone + H2O <=> 2,3,5-Trichloromaleylacetate (R09136, EC 3.1.1.45). Catalysed by carboxymethylenebutenolidase: clcD.
* 3-Chloro-2-methyldienelactone <=> 3-Chloro-2-methylmaleylacetate. 3-Chloro-2-methyldienelactone + H2O <=> 3-Chloro-2-methylmaleylacetate (R09220, EC 3.1.1.45). Catalysed by carboxymethylenebutenolidase: clcD.
* 2-Chloro-5-methyl-cis-dienelactone <=> 2-Chloro-5-methylmaleylacetate. 2-Chloro-5-methyl-cis-dienelactone + H2O <=> 2-Chloro-5-methylmaleylacetate (R09222, EC 3.1.1.45). Catalysed by carboxymethylenebutenolidase: clcD.
* Ethanol <=> Acetaldehyde. Ethanol + Ubiquinone <=> Acetaldehyde + Ubiquinol (R09479, EC 1.1.5.5). Catalysed by alcohol dehydrogenase (quinone), cytochrome c subunit: C7M51_03047.
* 1D-chiro-Inositol <=> 1-Keto-D-chiro-inositol. 1D-chiro-Inositol + NAD+ <=> 1-Keto-D-chiro-inositol + NADH + H+ (R09951, EC 1.1.1.369). Catalysed by myo-inositol 2-dehydrogenase / D-chiro-inositol 1-dehydrogenase: iolG_1, iolG_2.
* 1-Keto-D-chiro-inositol <=> 2,4,6/3,5-Pentahydroxycyclohexanone (R09952, EC 5.3.99.11). Catalysed by 2-keto-myo-inositol isomerase: iolI (C7M51_03761).
* Methanesulfonic acid <=> Sulfite. Methanesulfonic acid + Reduced FMN + Oxygen <=> FMN + Sulfite + H2O + Formaldehyde (R10206, EC 1.14.14.34, 1.14.14.5). Catalysed by FMN reductase: ssuE (C7M51_00778); alkanesulfonate monooxygenase: ssuD (C7M51_00776).
* 3,24-Dioxocholest-4-en-26-oyl-CoA <=> 3-Oxochol-4-en-24-oyl-CoA. 3,24-Dioxocholest-4-en-26-oyl-CoA + CoA <=> 3-Oxochol-4-en-24-oyl-CoA + Propanoyl-CoA (R13467, EC 2.3.1.16). Catalysed by acetyl-CoA acyltransferase: fadI, fadA.
* 3,22-Dioxochol-4-en-24-oyl-CoA <=> 3-Oxopregnene-20-carboxyl-CoA. 3,22-Dioxochol-4-en-24-oyl-CoA + CoA <=> 3-Oxopregnene-20-carboxyl-CoA + Acetyl-CoA (R13471, EC 2.3.1.16). Catalysed by acetyl-CoA acyltransferase: fadI, fadA.
* 3-[(3aS,4S,5R,7aS)-5-Hydroxy-7a-methyl-1-oxooctahydro-1H-inden-4-yl]-3-oxopropanoyl-CoA <=> (3aS,4S,5R,7aS)-5-Hydroxy-7a-methyl-1-oxooctahydro-1H-indene-4-carboxyl-CoA + Acetyl-CoA. 3-[(3aS,4S,5R,7aS)-5-Hydroxy-7a-methyl-1-oxooctahydro-1H-inden-4-yl]-3-oxopropanoyl-CoA + CoA <=> (3aS,4S,5R,7aS)-5-Hydroxy-7a-methyl-1-oxooctahydro-1H-indene-4-carboxyl-CoA + Acetyl-CoA (R13479, EC 2.3.1.16). Catalysed by acetyl-CoA acyltransferase: fadI, fadA.
* 9-Carboxy-6-methyl-3,7-dioxononanoyl-CoA <=> 7-Carboxy-4-methyl-5-oxoheptanoyl-CoA. 9-Carboxy-6-methyl-3,7-dioxononanoyl-CoA + CoA <=> 7-Carboxy-4-methyl-5-oxoheptanoyl-CoA + Acetyl-CoA (R13483, EC 2.3.1.16). Catalysed by acetyl-CoA acyltransferase: fadI, fadA.

## Other genes on the map
* kduI (C7M51_01127): 4-deoxy-L-threo-5-hexosulose-uronate ketol-isomerase [K01815; EC 5.3.1.17]
* torY (C7M51_01925): Cytochrome c-type protein TorY [K03532]
* fdx (C7M51_02358): 2Fe-2S ferredoxin [K04755]
* C7M51_03046: hypothetical protein [K26933; EC 4.2.99.25]

## Modules complete in this genome
* Pentose phosphate pathway (Pentose phosphate cycle) (M00004)
* Pentose phosphate pathway, oxidative phase, glucose-6P => ribulose-5P (M00006)
* Pentose phosphate pathway, non-oxidative phase, fructose-6P => ribose-5P (M00007)
* Assimilatory sulfate reduction, sulfate => H2S (M00176)
* Dissimilatory nitrate reduction, nitrate => ammonia (M00530)
* Galacturonate degradation, bacteria, galacturonate => pyruvate + glyceraldehyde-3P (M00631)
* Phosphate acetyltransferase-acetate kinase pathway, acetyl-CoA => acetate (M00579)
* CAM (Crassulacean acid metabolism), dark (M00168)

## Related pathways
* Glycolysis / Gluconeogenesis; Citrate cycle (TCA cycle); Pentose phosphate pathway; Pentose and glucuronate interconversions; Fructose and mannose metabolism; Ascorbate and aldarate metabolism; Purine metabolism; Glycine, serine and threonine metabolism; Lysine biosynthesis; Lysine degradation; Tyrosine metabolism; Phenylalanine metabolism; Chlorocyclohexane and chlorobenzene degradation; Benzoate degradation; Fluorobenzoate degradation; Inositol phosphate metabolism; Pyruvate metabolism; Toluene degradation; Chloroalkane and chloroalkene degradation; Naphthalene degradation; Aminobenzoate degradation; Glyoxylate and dicarboxylate metabolism; Nitrotoluene degradation; Styrene degradation; Methane metabolism; Carbon fixation by Calvin cycle; Other carbon fixation pathways; Vitamin B6 metabolism; Nicotinate and nicotinamide metabolism; Pinene, camphor and geraniol degradation; Nitrogen metabolism; Sulfur metabolism; Caprolactam degradation; Steroid degradation
